A KEGG organism pathway
Organism: Staphylococcus aureus subsp. aureus TW20 (MRSA) (Prokaryotes > Bacteria > Bacilli > Staphylococcus)
Projected from a reference pathway through KEGG orthologs, so not all of it need apply to this organism.

Reactions
* D-Ribose 5-phosphate + D-Glyceraldehyde 3-phosphate + L-Glutamine => Pyridoxal phosphate. D-Ribose 5-phosphate + D-Glyceraldehyde 3-phosphate + L-Glutamine <=> Pyridoxal phosphate + L-Glutamate + 3 H2O + Orthophosphate (R10089, EC 4.3.3.6). Catalysed by pyridoxal 5'-phosphate synthase pdxS subunit: SATW20_05870; pyridoxal 5'-phosphate synthase pdxT subunit: SATW20_05880.
* O-Phospho-4-hydroxy-L-threonine => 4-Hydroxy-L-threonine. O-Phospho-4-hydroxy-L-threonine + H2O <=> 4-Hydroxy-L-threonine + Orthophosphate (R05086, EC 4.2.3.1). Catalysed by threonine synthase: thrC (SATW20_13310).
* Pyridoxal => Pyridoxal phosphate. ATP + Pyridoxal <=> ADP + Pyridoxal phosphate (R00174, EC 2.7.1.35). Catalysed by pyridoxine kinase: thiD (SATW20_06490).
* Pyridoxine => Pyridoxine phosphate. ATP + Pyridoxine <=> ADP + Pyridoxine phosphate (R01909, EC 2.7.1.35). Catalysed by pyridoxine kinase: thiD.
* Pyridoxamine => Pyridoxamine phosphate. ATP + Pyridoxamine <=> ADP + Pyridoxamine phosphate (R02493, EC 2.7.1.35). Catalysed by pyridoxine kinase: thiD.

This pathway is Vitamin B6 metabolism - Staphylococcus aureus subsp. aureus TW20 (MRSA).
KEGG pathway suw00750
Class: Metabolism > Metabolism of cofactors and vitamins

Modules complete in this genome
* Pyridoxal phosphate biosynthesis, R5P + glyceraldehyde-3P + glutamine => pyridoxal-P (M00916)
